Metabolic pathways - Contarinia nasturtii (swede midge) (part 6 of 9)
KEGG pathway cns01100
Organism: Contarinia nasturtii (swede midge) (Eukaryotes > Animals > Insects > Diptera)
The steps and any description are KEGG's general ones. This genome's genes are matched to them by orthology.

Further reactions:
  Propanoyl-CoA <=> 2-Methylacetoacetyl-CoA. Propanoyl-CoA + Acetyl-CoA <=> CoA + 2-Methylacetoacetyl-CoA (R00927, EC 2.3.1.16). Catalysed by acetyl-CoA acyltransferase 2: yip2; acetyl-CoA acyltransferase: Mtpbeta.
  Propanoyl-CoA <=> Enzyme N6-(S-propyldihydrolipoyl)lysine. Propanoyl-CoA + Enzyme N6-(dihydrolipoyl)lysine <=> CoA + Enzyme N6-(S-propyldihydrolipoyl)lysine (R10998, EC 2.3.1.168). Catalysed by 2-oxoisovalerate dehydrogenase E2 component (dihydrolipoyl transacylase): Dbct.
  L-Glutamate <=> L-Glutamine. L-Glutamine + H2O <=> L-Glutamate + Ammonia (R00256, EC 3.5.1.2, 6.3.5.5). Catalysed by glutaminase: GLS (116341458); carbamoyl-phosphate synthase / aspartate carbamoyltransferase / dihydroorotase: rudimentary.
  2-Oxoglutaramate <=> 2-Oxoglutarate. 2-Oxoglutaramate + H2O <=> 2-Oxoglutarate + Ammonia (R00269, EC 3.5.1.3). Catalysed by omega-amidase: 116346957, 116346988, 116349437, 116349438.
  2-Oxoglutarate <=> L-Glutamate. 2 L-Glutamate + NAD+ <=> L-Glutamine + 2-Oxoglutarate + NADH + H+ (R00093, EC 1.4.1.14). Catalysed by glutamate synthase (NADH): 116345940.
  L-Glutamate <=> (S)-1-Pyrroline-5-carboxylate. (S)-1-Pyrroline-5-carboxylate + NAD+ + 2 H2O <=> L-Glutamate + NADH + H+ (R00707, EC 1.2.1.88). Catalysed by 1-pyrroline-5-carboxylate dehydrogenase: P5CDh1.
  2-Oxoglutarate <=> L-Glutamate. L-Glutamate + NAD+ + H2O <=> 2-Oxoglutarate + Ammonia + NADH + H+ (R00243, EC 1.4.1.3). Catalysed by glutamate dehydrogenase (NAD(P)+): bb8.
  Glycine + 2-Oxoglutarate <=> Glyoxylate + L-Glutamate. Glycine + H2O + Oxygen <=> Glyoxylate + Ammonia + Hydrogen peroxide (R00366, EC 1.4.3.3). Catalysed by D-amino-acid oxidase: Daao2 (116342495).
  Glyoxylate <=> Glycolate. Glycolate + NADP+ <=> Glyoxylate + NADPH + H+ (R00465, EC 1.1.1.79). Catalysed by glyoxylate/hydroxypyruvate reductase: 116352495.
  (4R)-4-Hydroxy-2-oxoglutarate <=> L-erythro-4-Hydroxyglutamate. L-erythro-4-Hydroxyglutamate + 2-Oxoglutarate <=> (4R)-4-Hydroxy-2-oxoglutarate + L-Glutamate (R05052, EC 2.6.1.1). Catalysed by aspartate aminotransferase, cytoplasmic: 116341697, Got1; aspartate aminotransferase, mitochondrial: Got2.
  L-erythro-4-Hydroxyglutamate <=> L-1-Pyrroline-3-hydroxy-5-carboxylate. L-1-Pyrroline-3-hydroxy-5-carboxylate + NAD+ + 2 H2O <=> L-erythro-4-Hydroxyglutamate + NADH + H+ (R04444, EC 1.2.1.88). Catalysed by 1-pyrroline-5-carboxylate dehydrogenase: P5CDh1.
  L-erythro-4-Hydroxyglutamate <=> L-1-Pyrroline-3-hydroxy-5-carboxylate. L-1-Pyrroline-3-hydroxy-5-carboxylate + NADP+ + 2 H2O <=> L-erythro-4-Hydroxyglutamate + NADPH + H+ (R04445, EC 1.2.1.88). Catalysed by 1-pyrroline-5-carboxylate dehydrogenase: P5CDh1.
  L-erythro-4-Hydroxyglutamate <=> L-4-Hydroxyglutamate semialdehyde. L-erythro-4-Hydroxyglutamate + NADH + H+ <=> L-4-Hydroxyglutamate semialdehyde + NAD+ + H2O (R05051, EC 1.2.1.88). Catalysed by 1-pyrroline-5-carboxylate dehydrogenase: P5CDh1.
  L-Serine + Glyoxylate <=> Glycine + Hydroxypyruvate. L-Serine + Pyruvate <=> Hydroxypyruvate + L-Alanine (R00585, EC 2.6.1.51). Catalysed by alanine-glyoxylate transaminase / serine-glyoxylate transaminase / serine-pyruvate transaminase: Agxt, 116347050.
  Pyridoxine <=> Pyridoxine phosphate. ATP + Pyridoxine <=> ADP + Pyridoxine phosphate (R01909, EC 2.7.1.35). Catalysed by pyridoxine kinase: 116339110.
  Pyridoxine <=> Pyridoxine phosphate. Pyridoxine + Orthophosphate <=> Pyridoxine phosphate + H2O (R01911, EC 3.1.3.74). Catalysed by pyridoxal phosphate phosphatase PHOSPHO2: 116344215.
  Hydroxypyruvate <=> 2-Hydroxy-3-oxopropanoate (R01394, EC 5.3.1.22). Catalysed by hydroxypyruvate isomerase: Gip (116336967).
  Glycine <=> L-2-Amino-3-oxobutanoic acid. Acetyl-CoA + Glycine <=> CoA + L-2-Amino-3-oxobutanoic acid (R00371, EC 2.3.1.29). Catalysed by glycine C-acetyltransferase: Gcat (116346955).
  Glycine <=> L-Threonine. L-Threonine <=> Glycine + Acetaldehyde (R00751, EC 4.1.2.48). Catalysed by threonine aldolase: 116342373.
  L-Threonine <=> L-2-Amino-3-oxobutanoic acid. L-Threonine + NAD+ <=> L-2-Amino-3-oxobutanoic acid + NADH + H+ (R01465, EC 1.1.1.103). Catalysed by threonine 3-dehydrogenase: Tdh (116351004).
  D-Aspartate <=> Oxaloacetate. D-Aspartate + H2O + Oxygen <=> Oxaloacetate + Ammonia + Hydrogen peroxide (R00359, EC 1.4.3.1). Catalysed by D-aspartate oxidase: Daao1 (116345632).
  Acetate <=> Acetyl adenylate. ATP + Acetate <=> Diphosphate + Acetyl adenylate (R00316, EC 6.2.1.1). Catalysed by acetyl-CoA synthetase: AcCoAS.
  Acetyl adenylate <=> Acetyl-CoA. Acetyl adenylate + CoA <=> AMP + Acetyl-CoA (R00236, EC 6.2.1.1). Catalysed by acetyl-CoA synthetase: AcCoAS.
  Acetaldehyde <=> Acetate. Acetaldehyde + NAD+ + H2O <=> Acetate + NADH + H+ (R00710, EC 1.2.1.3). Catalysed by aldehyde dehydrogenase (NAD+): 116337138, 116346979, Aldh; aldehyde dehydrogenase family 7 member A1: Aldh7A1.
  Acetaldehyde <=> Acetate. Acetaldehyde + NADP+ + H2O <=> Acetate + NADPH + H+ (R00711, EC 1.2.1.5). Catalysed by aldehyde dehydrogenase (NAD(P)+): Aldh-III.
  Acetyl phosphate <=> Acetate. Acetyl phosphate + H2O <=> Acetate + Orthophosphate (R00317, EC 3.6.1.7). Catalysed by acylphosphatase: 116341122, 116349320.
  Pyruvate <=> Acetyl-CoA. Pyruvate + CoA + NAD+ <=> Acetyl-CoA + CO2 + NADH + H+ (R00209, EC 1.2.1.104). Catalysed by pyruvate dehydrogenase E1 component subunit alpha: 116342307, 116344804; pyruvate dehydrogenase E1 component subunit beta: Pdhb (116345787); dihydrolipoyl dehydrogenase: 116346543; pyruvate dehydrogenase E2 component (dihydrolipoyllysine-residue acetyltransferase): muc (116343309).
  Pyruvate <=> (S)-Lactate. (S)-Lactate + NAD+ <=> Pyruvate + NADH + H+ (R00703, EC 1.1.1.27). Catalysed by L-lactate dehydrogenase: 116345829.
  Pyruvate <=> L-Cysteine. L-Cysteine + H2O <=> Hydrogen sulfide + Pyruvate + Ammonia (R00782, EC 4.4.1.1, 4.4.1.13). Catalysed by kynurenine---oxoglutarate transaminase / cysteine-S-conjugate beta-lyase / glutamine---phenylpyruvate transaminase: 116345753, 116346654, 116346658; cystathionine gamma-lyase: Cth, 116344146, 116344220, 116348536.
  L-Cystine <=> Thiocysteine. L-Cystine + H2O <=> Pyruvate + Ammonia + Thiocysteine (R02408, EC 4.4.1.1, 4.4.1.13). Catalysed by kynurenine---oxoglutarate transaminase / cysteine-S-conjugate beta-lyase / glutamine---phenylpyruvate transaminase: 116345753, 116346654, 116346658; cystathionine gamma-lyase: Cth, 116344146, 116344220, 116348536.
  L-Cysteate <=> 3-Sulfopyruvate. L-Cysteate + 2-Oxoglutarate <=> 3-Sulfopyruvate + L-Glutamate (R02433, EC 2.6.1.1). Catalysed by aspartate aminotransferase, cytoplasmic: 116341697, Got1; aspartate aminotransferase, mitochondrial: Got2.
  3-Sulfinylpyruvate <=> 3-Sulfino-L-alanine. 3-Sulfino-L-alanine + 2-Oxoglutarate <=> 3-Sulfinylpyruvate + L-Glutamate (R02619, EC 2.6.1.1). Catalysed by aspartate aminotransferase, cytoplasmic: 116341697, Got1; aspartate aminotransferase, mitochondrial: Got2.
  3-Sulfino-L-alanine <=> L-Cysteine. L-Cysteine + Oxygen <=> 3-Sulfino-L-alanine (R00893, EC 1.13.11.20). Catalysed by cysteine dioxygenase: 116352129.
  L-Cysteine + [Enzyme]-cysteine <=> [Enzyme]-S-sulfanylcysteine. [Enzyme]-cysteine + L-Cysteine <=> [Enzyme]-S-sulfanylcysteine + L-Alanine (R07460, EC 2.8.1.7). Catalysed by cysteine desulfurase: Nfs1 (116337062).
  3-Sulfino-L-alanine <=> Hypotaurine. 3-Sulfino-L-alanine <=> Hypotaurine + CO2 (R02466, EC 4.1.1.15, 4.1.1.29). Catalysed by glutamate decarboxylase: Gad1; sulfinoalanine decarboxylase / aspartate 1-decarboxylase: black, 116342613.
  Taurine <=> L-Cysteate. L-Cysteate <=> Taurine + CO2 (R01682, EC 4.1.1.15, 4.1.1.29). Catalysed by glutamate decarboxylase: Gad1; sulfinoalanine decarboxylase / aspartate 1-decarboxylase: black, 116342613.
  Mercaptopyruvate <=> L-Cysteine. L-Cysteine + 2-Oxoglutarate <=> Mercaptopyruvate + Glutamate (R00896, EC 2.6.1.1). Catalysed by aspartate aminotransferase, cytoplasmic: 116341697, Got1; aspartate aminotransferase, mitochondrial: Got2.
  Phosphoenolpyruvate <=> Pyruvate. Nucleoside triphosphate + Pyruvate <=> NDP + Phosphoenolpyruvate (R02320, EC 2.7.1.40). Catalysed by pyruvate kinase: 116337792.
  2-Oxoglutarate <=> Succinyl-CoA. 2-Oxoglutarate + CoA + NAD+ <=> Succinyl-CoA + CO2 + NADH + H+ (R08549, EC 1.2.1.105). Catalysed by 2-oxoglutarate dehydrogenase E1 component: 116350934; dihydrolipoyl dehydrogenase: 116346543; 2-oxoglutarate dehydrogenase E2 component (dihydrolipoamide succinyltransferase): 116336744.
  D-Glutamate <=> D-Glutamine. D-Glutamine + H2O <=> D-Glutamate + Ammonia (R01579, EC 3.5.1.2). Catalysed by glutaminase: GLS.
  Desmosterol <=> Cholesterol. Cholesterol + NADP+ <=> Desmosterol + H+ + NADPH (R01457, EC 1.3.1.72). Catalysed by Delta24-sterol reductase: 116345307.
  7-Dehydrodesmosterol <=> 7-Dehydrocholesterol. 7-Dehydrodesmosterol + NADPH + H+ <=> 7-Dehydrocholesterol + NADP+ (R07507, EC 1.3.1.72). Catalysed by Delta24-sterol reductase: 116345307.
  Lathosterol <=> 5alpha-Cholesta-7,24-dien-3beta-ol. Lathosterol + NADP+ <=> 5alpha-Cholesta-7,24-dien-3beta-ol + NADPH + H+ (R05703, EC 1.3.1.72). Catalysed by Delta24-sterol reductase: 116345307.
  2-Methylpropanoyl-CoA <=> 2-Methylprop-2-enoyl-CoA. 2-Methylpropanoyl-CoA + Acceptor <=> 2-Methylprop-2-enoyl-CoA + Reduced acceptor (R02661, EC 1.3.8.1, 1.3.8.5, 1.3.8.7). Catalysed by butyryl-CoA dehydrogenase: 116346387, Arc42; acyl-CoA dehydrogenase: Mcad; short-chain 2-methylacyl-CoA dehydrogenase: 116344277.
  2-Methylprop-2-enoyl-CoA <=> (S)-3-Hydroxyisobutyryl-CoA. 2-Methylprop-2-enoyl-CoA + H2O <=> (S)-3-Hydroxyisobutyryl-CoA (R04224, EC 4.2.1.17). Catalysed by enoyl-CoA hydratase: Echs1; enoyl-CoA hydratase / long-chain 3-hydroxyacyl-CoA dehydrogenase: Mtpalpha.
  (S)-3-Hydroxyisobutyryl-CoA <=> (S)-3-Hydroxyisobutyrate. (S)-3-Hydroxyisobutyryl-CoA + H2O <=> CoA + (S)-3-Hydroxyisobutyrate (R05064, EC 3.1.2.4). Catalysed by 3-hydroxyisobutyryl-CoA hydrolase: Hibch, 116343272, 116343402.
  (S)-3-Hydroxyisobutyrate <=> (S)-Methylmalonate semialdehyde. (S)-3-Hydroxyisobutyrate + NAD+ <=> (S)-Methylmalonate semialdehyde + NADH + H+ (R05066, EC 1.1.1.31). Catalysed by 3-hydroxyisobutyrate/3-hydroxypropionate dehydrogenase: 116350839.
  (S)-Methylmalonate semialdehyde <=> Propanoyl-CoA. (S)-Methylmalonate semialdehyde + CoA + NAD+ <=> Propanoyl-CoA + CO2 + NADH + H+ (R00935, EC 1.2.1.27). Catalysed by malonate-semialdehyde dehydrogenase (acetylating) / methylmalonate-semialdehyde dehydrogenase: 116339693.
  (S)-Methylmalonate semialdehyde <=> Methylmalonate. (S)-Methylmalonate semialdehyde + NAD+ + H2O <=> Methylmalonate + NADH + H+ (R03869, EC 1.2.1.3). Catalysed by aldehyde dehydrogenase (NAD+): 116337138, 116346979, Aldh; aldehyde dehydrogenase family 7 member A1: Aldh7A1.
  (S)-Methylmalonate semialdehyde <=> L-3-Aminoisobutanoate. L-3-Aminoisobutanoate + 2-Oxoglutarate <=> (S)-Methylmalonate semialdehyde + L-Glutamate (R04188, EC 2.6.1.22). Catalysed by 4-aminobutyrate aminotransferase / (S)-3-amino-2-methylpropionate transaminase: Gabat.
  2-Methylpropanoyl-CoA <=> [Dihydrolipoyllysine-residue (2-methylpropanoyl)transferase] S-(2-methylpropanoyl)dihydrolipoyllysine. 2-Methylpropanoyl-CoA + Enzyme N6-(dihydrolipoyl)lysine <=> CoA + [Dihydrolipoyllysine-residue (2-methylpropanoyl)transferase] S-(2-methylpropanoyl)dihydrolipoyllysine (R02662, EC 2.3.1.168). Catalysed by 2-oxoisovalerate dehydrogenase E2 component (dihydrolipoyl transacylase): Dbct.
  (9Z,12Z,15Z)-Octadecatrienoic acid <=> Phosphatidylcholine. Phosphatidylcholine + H2O <=> 1-Acyl-sn-glycero-3-phosphocholine + (9Z,12Z,15Z)-Octadecatrienoic acid (R07859, EC 3.1.1.4). Catalysed by secretory phospholipase A2: 116336600, 116340509, 116344217, 116345257, 116347157, 116348316, 116348845, 116350285, GIIIspla2 (116351068), 116351829; calcium-independent phospholipase A2: iPLA2-VIA (116345150).
  Phosphatidylcholine <=> Phosphatidate. Phosphatidylcholine + H2O <=> Phosphatidate + Choline (R01310, EC 3.1.4.4). Catalysed by phospholipase D3/4: 116343941, 116346066.
  Phosphatidylcholine <=> Phosphatidylserine. Phosphatidylcholine + L-Serine <=> Phosphatidylserine + Choline (R07377). Catalysed by phosphatidylserine synthase 1: l(3)77CDf (116352007).
  Phenylpyruvate <=> 2-Hydroxyphenylacetate. Phenylpyruvate + Oxygen <=> 2-Hydroxyphenylacetate + CO2 (R01372, EC 1.13.11.27). Catalysed by 4-hydroxyphenylpyruvate dioxygenase: 116347978.
  Phenylacetic acid <=> Phenylacetaldehyde. Phenylacetaldehyde + NAD+ + H2O <=> Phenylacetic acid + NADH + H+ (R02536, EC 1.2.1.5). Catalysed by aldehyde dehydrogenase (NAD(P)+): Aldh-III.
  Phenylacetic acid <=> Phenylacetaldehyde. Phenylacetaldehyde + NADP+ + H2O <=> Phenylacetic acid + NADPH + H+ (R02537, EC 1.2.1.5). Catalysed by aldehyde dehydrogenase (NAD(P)+): Aldh-III.
  3-Fumarylpyruvate <=> Fumarate + Pyruvate. 3-Fumarylpyruvate + H2O <=> Fumarate + Pyruvate (R01085, EC 3.7.1.5). Catalysed by acylpyruvate hydrolase: 116349494.
  L-Phenylalanine <=> L-Tyrosine. Tetrahydrobiopterin + L-Phenylalanine + Oxygen <=> Dihydrobiopterin + L-Tyrosine + H2O (R01795, EC 1.14.16.1). Catalysed by phenylalanine-4-hydroxylase: 116338417.
  L-Tyrosine + 3,4-Dihydroxy-L-phenylalanine <=> Dopaquinone. 3,4-Dihydroxy-L-phenylalanine + L-Tyrosine + Oxygen <=> Dopaquinone + 3,4-Dihydroxy-L-phenylalanine + H2O (R02078, EC 1.14.18.1). Catalysed by tyrosinase: 116351145.
  4-Hydroxyphenylacetaldehyde <=> 4-Hydroxyphenylacetate. 4-Hydroxyphenylacetaldehyde + NAD+ + H2O <=> 4-Hydroxyphenylacetate + NADH + H+ (R02695, EC 1.2.1.5). Catalysed by aldehyde dehydrogenase (NAD(P)+): Aldh-III.
  4-Hydroxyphenylacetaldehyde <=> 4-Hydroxyphenylacetate. 4-Hydroxyphenylacetaldehyde + NADP+ + H2O <=> 4-Hydroxyphenylacetate + NADPH + H+ (R02697, EC 1.2.1.5). Catalysed by aldehyde dehydrogenase (NAD(P)+): Aldh-III.
  Caffeate <=> Caffeoyl-CoA. ATP + Caffeate + CoA <=> AMP + Diphosphate + Caffeoyl-CoA (R01943, EC 6.2.1.12). Catalysed by 4-coumarate--CoA ligase: 116350551.
  Ferulate <=> Feruloyl-CoA. ATP + Ferulate + CoA <=> AMP + Diphosphate + Feruloyl-CoA (R02194, EC 6.2.1.12). Catalysed by 4-coumarate--CoA ligase: 116350551.
  Sinapate <=> Sinapoyl-CoA. ATP + Sinapate + CoA <=> AMP + Diphosphate + Sinapoyl-CoA (R02221, EC 6.2.1.12). Catalysed by 4-coumarate--CoA ligase: 116350551.
  5-Hydroxyferulic acid <=> 5-Hydroxyferuloyl-CoA. 5-Hydroxyferulic acid + CoA + ATP <=> 5-Hydroxyferuloyl-CoA + AMP + Diphosphate (R06583, EC 6.2.1.12). Catalysed by 4-coumarate--CoA ligase: 116350551.
  4-Coumaryl alcohol <=> p-Hydroxyphenyl lignin (R04007, EC 1.11.1.7). Catalysed by peroxiredoxin 6: Prx6a (116343825).
  Coniferyl alcohol <=> Guaiacyl lignin (R02596, EC 1.11.1.7). Catalysed by peroxiredoxin 6: Prx6a.
  Sinapyl alcohol <=> Syringyl lignin (R03919, EC 1.11.1.7). Catalysed by peroxiredoxin 6: Prx6a.
  2,3-Bisphospho-D-glycerate <=> 2-Phospho-D-glycerate. 2,3-Bisphospho-D-glycerate + H2O <=> 2-Phospho-D-glycerate + Orthophosphate (R09532, EC 3.1.3.80). Catalysed by multiple inositol-polyphosphate phosphatase / 2,3-bisphosphoglycerate 3-phosphatase: 116337592, 116337751, 116338168, 116338169, 116338289, 116340520, 116341371, 116346521, 116349789.
  D-Ribulose 5-phosphate <=> D-Ribulose. ATP + D-Ribulose <=> ADP + D-Ribulose 5-phosphate (R01526, EC 2.7.1.47). Catalysed by D-ribulokinase: 116347412.
  GMP <=> GDP. GDP + H2O <=> GMP + Orthophosphate (R00328, EC 3.6.1.6). Catalysed by ectonucleoside triphosphate diphosphohydrolase 5/6: 116336607, 116336611, NTPase (116337150), 116340399, 116345895, 116346146, 116348817, 116352510; soluble calcium-activated nucleotidase 1: 116342853.
  Guanosine 3'-diphosphate 5'-triphosphate <=> Guanosine 3',5'-bis(diphosphate). Guanosine 3'-diphosphate 5'-triphosphate + H2O <=> Guanosine 3',5'-bis(diphosphate) + Orthophosphate (R03409, EC 3.6.1.11). Catalysed by exopolyphosphatase: pn (116342469).
  Guanosine 3',5'-bis(diphosphate) <=> GDP. Guanosine 3',5'-bis(diphosphate) + H2O <=> GDP + Diphosphate (R00336, EC 3.1.7.2). Catalysed by guanosine-3',5'-bis(diphosphate) 3'-pyrophosphohydrolase: Mesh1 (116337794).
  GDP <=> GTP. GTP + Pyruvate <=> GDP + Phosphoenolpyruvate (R00430, EC 2.7.1.40). Catalysed by pyruvate kinase: 116337792.
  GTP <=> 3',5'-Cyclic GMP. GTP <=> 3',5'-Cyclic GMP + Diphosphate (R00434, EC 4.6.1.1, 4.6.1.2). Catalysed by adenylate cyclase: 116348116, 116348575; guanylate cyclase, other: 116340018, Gyc88E (116350627), Gyc89Db (116350713); adenylate cyclase 1: rut (116346299); adenylate cyclase 2: Adcy2 (116340485); adenylate cyclase 3: Ac3 (116337149); adenylate cyclase 8: Adcy8 (116342455); adenylate cyclase 9: Ac13E (116347550); guanylate cyclase soluble subunit alpha: Gycalpha99B (116337526); guanylate cyclase soluble subunit beta: Gycbeta100B (116345963); guanylate cyclase 2F: 116339642; atrial natriuretic peptide receptor 1: 116342815.
  3',5'-Cyclic GMP <=> GMP. 3',5'-Cyclic GMP + H2O <=> GMP (R01234, EC 3.1.4.17, 3.1.4.35). Catalysed by dual 3',5'-cyclic-AMP and -GMP phosphodiesterase 11: 116343247; calcium/calmodulin-dependent 3',5'-cyclic nucleotide phosphodiesterase: 116341770; retinal rod rhodopsin-sensitive cGMP 3',5'-cyclic phosphodiesterase subunit delta: PrBP (116338981); high affinity cGMP-specific 3',5'-cyclic phosphodiesterase 9: 116349940; cGMP-specific 3',5'-cyclic phosphodiesterase, invertebrate: 116352588; cAMP and cAMP-inhibited cGMP 3',5'-cyclic phosphodiesterase 10: 116345819.
  Xanthosine 5'-phosphate <=> Xanthosine. Xanthosine 5'-phosphate + H2O <=> Xanthosine + Orthophosphate (R02719, EC 3.1.3.5). Catalysed by 5'-nucleotidase: 116340222, Nt5b; 5'-nucleotidase: 116338288, 116343471, 116343596, 116346205, 116346261, 116347090, 116348733, 116350361, 116350368, 116350370.
  Xanthosine <=> Xanthine. Xanthosine + Orthophosphate <=> Xanthine + alpha-D-Ribose 1-phosphate (R02297, EC 2.4.2.1). Catalysed by purine-nucleoside phosphorylase: 116347870, 116349278, 116349994.
  1,7-Dimethylxanthine <=> 1,7-Dimethyluric acid. 1,7-Dimethylxanthine + Oxygen + H2O <=> 1,7-Dimethyluric acid + Hydrogen peroxide (R07977, EC 1.17.3.2). Catalysed by xanthine dehydrogenase/oxidase: 116338360, ry, 116349268.
  dGTP <=> dGMP. dGTP + H2O <=> dGMP + Diphosphate (R01855, EC 3.6.1.-). Catalysed by XTP/dITP diphosphohydrolase: 116341296.
  Deoxyguanosine <=> dGMP. ATP + Deoxyguanosine <=> ADP + dGMP (R01967, EC 2.7.1.145). Catalysed by deoxynucleoside kinase: 116347604, 116350021, 116351806.
  Deoxyguanosine <=> dGMP. dGMP + H2O <=> Deoxyguanosine + Orthophosphate (R01968, EC 3.1.3.5, 3.1.3.89). Catalysed by 5'-nucleotidase: 116340222, Nt5b; 5'-deoxynucleotidase: 116340670; 5'-nucleotidase: 116338288, 116343471, 116343596, 116346205, 116346261, 116347090, 116348733, 116350361, 116350368, 116350370.
  Deoxyguanosine <=> Guanine. Deoxyguanosine + Orthophosphate <=> Guanine + 2-Deoxy-D-ribose 1-phosphate (R01969, EC 2.4.2.1). Catalysed by purine-nucleoside phosphorylase: 116347870, 116349278, 116349994.
  Dihydrofolate <=> Folate. Dihydrofolate + NAD+ <=> Folate + NADH + H+ (R02235, EC 1.5.1.3). Catalysed by dihydrofolate reductase: 116351160, 116352151.
  Folate <=> Tetrahydrofolate. Tetrahydrofolate + 2 NAD+ <=> Folate + 2 NADH + 2 H+ (R00937, EC 1.5.1.3). Catalysed by dihydrofolate reductase: 116351160, 116352151.
  Tetrahydrofolate <=> 10-Formyltetrahydrofolate. 10-Formyltetrahydrofolate + NADP+ + H2O <=> Tetrahydrofolate + CO2 + NADPH + H+ (R00941, EC 1.5.1.6). Catalysed by formyltetrahydrofolate dehydrogenase: 116339492.
  Folinic acid <=> 5,10-Methenyltetrahydrofolate. ATP + Folinic acid + H+ <=> ADP + Orthophosphate + 5,10-Methenyltetrahydrofolate (R02301, EC 6.3.3.2). Catalysed by 5-formyltetrahydrofolate cyclo-ligase: Mthfs (116348844).
  Tetrahydrofolate <=> 10-Formyltetrahydrofolate. L-Methionyl-tRNA + 10-Formyltetrahydrofolate <=> Tetrahydrofolate + N-Formylmethionyl-tRNA (R03940, EC 2.1.2.9). Catalysed by methionyl-tRNA formyltransferase: 116347160.
  Tetrahydrofolate <=> 5,10-Methenyltetrahydrofolate. 5'-Phosphoribosylglycinamide + 5,10-Methenyltetrahydrofolate + H2O <=> 5'-Phosphoribosyl-N-formylglycinamide + Tetrahydrofolate (R04326, EC 2.1.2.2). Catalysed by phosphoribosylamine--glycine ligase / phosphoribosylglycinamide formyltransferase / phosphoribosylformylglycinamidine cyclo-ligase: Gart.
  Folate <=> Tetrahydrofolate. Tetrahydrofolate + 2 NADP+ <=> Folate + 2 NADPH + 2 H+ (R00940, EC 1.5.1.3). Catalysed by dihydrofolate reductase: 116351160, 116352151.
  Dihydrofolate <=> Folate. Dihydrofolate + NADP+ <=> Folate + NADPH + H+ (R02236, EC 1.5.1.3). Catalysed by dihydrofolate reductase: 116351160, 116352151.
  Methanethiol <=> Hydrogen sulfide. Methanethiol + Oxygen + H2O <=> Hydrogen sulfide + Formaldehyde + Hydrogen peroxide (R01851, EC 1.8.3.4). Catalysed by methanethiol oxidase: 116336901.
  AMP <=> Adenosine. ATP + Adenosine <=> ADP + AMP (R00185, EC 2.7.1.20). Catalysed by adenosine kinase: Adk3 (116338034), Adk2 (116349922).
  Adenosine <=> Adenine. Adenosine + Orthophosphate <=> Adenine + alpha-D-Ribose 1-phosphate (R01561, EC 2.4.2.1). Catalysed by purine-nucleoside phosphorylase: 116347870, 116349278, 116349994.
  AMP <=> Adenine. AMP + Diphosphate <=> Adenine + 5-Phospho-alpha-D-ribose 1-diphosphate (R00190, EC 2.4.2.7). Catalysed by adenine phosphoribosyltransferase: Aprt (116337507).
  P1,P4-Bis(5'-adenosyl)tetraphosphate <=> ATP. P1,P4-Bis(5'-adenosyl)tetraphosphate + H2O <=> ATP + AMP (R00184, EC 3.6.1.17). Catalysed by bis(5'-nucleosidyl)-tetraphosphatase: 116341551, Apf (116341593), 116351956.
  ATP <=> 3',5'-Cyclic AMP. ATP <=> 3',5'-Cyclic AMP + Diphosphate (R00089, EC 4.6.1.1). Catalysed by adenylate cyclase: 116348116, 116348575; adenylate cyclase 1: rut; adenylate cyclase 2: Adcy2; adenylate cyclase 3: Ac3; adenylate cyclase 8: Adcy8; adenylate cyclase 9: Ac13E.
  3',5'-Cyclic AMP <=> AMP. 3',5'-Cyclic AMP + H2O <=> AMP (R00191, EC 3.1.4.17, 3.1.4.53). Catalysed by cAMP-specific phosphodiesterase 4: dnc (116344200); dual 3',5'-cyclic-AMP and -GMP phosphodiesterase 11: 116343247; calcium/calmodulin-dependent 3',5'-cyclic nucleotide phosphodiesterase: 116341770; high affinity cAMP-specific 3',5'-cyclic phosphodiesterase 7: 116337375; high affinity cAMP-specific and IBMX-insensitive 3',5'-cyclic phosphodiesterase 8: Pde8 (116337517); cAMP and cAMP-inhibited cGMP 3',5'-cyclic phosphodiesterase 10: 116345819.
  dATP <=> dADP. dATP + Pyruvate <=> dADP + Phosphoenolpyruvate (R01138, EC 2.7.1.40). Catalysed by pyruvate kinase: 116337792.
  dADP <=> dAMP. ATP + dAMP <=> ADP + dADP (R01547, EC 2.7.4.3). Catalysed by adenylate kinase: Ak1, Ak2; adenylate kinase: Ak6.
  dAMP <=> Deoxyadenosine. dAMP + H2O <=> Deoxyadenosine + Orthophosphate (R02088, EC 3.1.3.5, 3.1.3.89). Catalysed by 5'-nucleotidase: 116340222, Nt5b; 5'-deoxynucleotidase: 116340670; 5'-nucleotidase: 116338288, 116343471, 116343596, 116346205, 116346261, 116347090, 116348733, 116350361, 116350368, 116350370.
  Deoxyadenosine <=> Deoxyinosine. Deoxyadenosine + H2O <=> Deoxyinosine + Ammonia (R02556, EC 3.5.4.4). Catalysed by adenosine deaminase: 116351893; adenosine deaminase CECR1: 116337319, 116341580, 116341657, 116348661.
  Deoxyadenosine <=> Adenine. Deoxyadenosine + Orthophosphate <=> Adenine + 2-Deoxy-D-ribose 1-phosphate (R02557, EC 2.4.2.1). Catalysed by purine-nucleoside phosphorylase: 116347870, 116349278, 116349994.
  dAMP <=> Deoxyadenosine. ATP + Deoxyadenosine <=> ADP + dAMP (R02089, EC 2.7.1.145). Catalysed by deoxynucleoside kinase: 116347604, 116350021, 116351806.
  Sulfite <=> Sulfate. Sulfite + Oxygen + H2O <=> Sulfate + Hydrogen peroxide (R00533, EC 1.8.3.1). Catalysed by sulfite oxidase: shop (116352256).
  Hydrogen sulfide <=> S-Sulfanylglutathione. Hydrogen sulfide + Glutathione + Quinone <=> S-Sulfanylglutathione + Hydroquinone (R11929, EC 1.8.5.8). Catalysed by eukaryotic sulfide quinone oxidoreductase: Sqor (116342451).
  S-Sulfanylglutathione <=> Sulfite. S-Sulfanylglutathione + Oxygen + H2O <=> Glutathione + Sulfite (R08678, EC 1.13.11.18). Catalysed by sulfur dioxygenase: 116338089, sprt (116344537).
  1-(5'-Phosphoribosyl)-5-amino-4-imidazolecarboxamide <=> 5-Amino-4-imidazolecarboxyamide. 1-(5'-Phosphoribosyl)-5-amino-4-imidazolecarboxamide + Diphosphate <=> 5-Amino-4-imidazolecarboxyamide + 5-Phospho-alpha-D-ribose 1-diphosphate (R04378, EC 2.4.2.7). Catalysed by adenine phosphoribosyltransferase: Aprt.
  Hypoxanthine <=> Deoxyinosine. Deoxyinosine + Orthophosphate <=> Hypoxanthine + 2-Deoxy-D-ribose 1-phosphate (R02748, EC 2.4.2.1). Catalysed by purine-nucleoside phosphorylase: 116347870, 116349278, 116349994.
  Dimethylallyl diphosphate <=> tRNA containing 6-isopentenyladenosine. Dimethylallyl diphosphate + tRNA adenine <=> Diphosphate + tRNA containing 6-isopentenyladenosine (R01122, EC 2.5.1.75). Catalysed by tRNA dimethylallyltransferase: 116348298.
  3-Methyl-2-oxobutanoic acid <=> [Dihydrolipoyllysine-residue (2-methylpropanoyl)transferase] S-(2-methylpropanoyl)dihydrolipoyllysine. 3-Methyl-2-oxobutanoic acid + Enzyme N6-(lipoyl)lysine <=> [Dihydrolipoyllysine-residue (2-methylpropanoyl)transferase] S-(2-methylpropanoyl)dihydrolipoyllysine + CO2 (R01701, EC 1.2.4.4). Catalysed by 2-oxoisovalerate dehydrogenase E1 component subunit alpha: BckdhA; 2-oxoisovalerate dehydrogenase E1 component subunit beta: BckdhB.
  2-Oxobutanoate <=> 2-(alpha-Hydroxypropyl)thiamine diphosphate. 2-Oxobutanoate + Thiamin diphosphate <=> 2-(alpha-Hydroxypropyl)thiamine diphosphate + CO2 (R10996, EC 1.2.4.4). Catalysed by 2-oxoisovalerate dehydrogenase E1 component subunit alpha: BckdhA; 2-oxoisovalerate dehydrogenase E1 component subunit beta: BckdhB.
  2-(alpha-Hydroxypropyl)thiamine diphosphate <=> Enzyme N6-(S-propyldihydrolipoyl)lysine. 2-(alpha-Hydroxypropyl)thiamine diphosphate + Enzyme N6-(lipoyl)lysine <=> Enzyme N6-(S-propyldihydrolipoyl)lysine + Thiamin diphosphate (R10997, EC 1.2.4.4). Catalysed by 2-oxoisovalerate dehydrogenase E1 component subunit alpha: BckdhA; 2-oxoisovalerate dehydrogenase E1 component subunit beta: BckdhB.
  (S)-3-Methyl-2-oxopentanoic acid <=> [Dihydrolipoyllysine-residue (2-methylpropanoyl)transferase] S-(2-methylbutanoyl)dihydrolipoyllysine. (S)-3-Methyl-2-oxopentanoic acid + Enzyme N6-(lipoyl)lysine <=> [Dihydrolipoyllysine-residue (2-methylpropanoyl)transferase] S-(2-methylbutanoyl)dihydrolipoyllysine + CO2 (R04225, EC 1.2.4.4). Catalysed by 2-oxoisovalerate dehydrogenase E1 component subunit alpha: BckdhA; 2-oxoisovalerate dehydrogenase E1 component subunit beta: BckdhB.
  (S)-2-Methylbutanoyl-CoA <=> [Dihydrolipoyllysine-residue (2-methylpropanoyl)transferase] S-(2-methylbutanoyl)dihydrolipoyllysine. (S)-2-Methylbutanoyl-CoA + Enzyme N6-(dihydrolipoyl)lysine <=> CoA + [Dihydrolipoyllysine-residue (2-methylpropanoyl)transferase] S-(2-methylbutanoyl)dihydrolipoyllysine (R03174, EC 2.3.1.168). Catalysed by 2-oxoisovalerate dehydrogenase E2 component (dihydrolipoyl transacylase): Dbct.
  D-Fructose <=> D-Fructose 6-phosphate. ATP + D-Fructose <=> ADP + D-Fructose 6-phosphate (R00760, EC 2.7.1.1). Catalysed by hexokinase: 116337881, Hex-A.
  D-Fructose <=> D-Fructose 1-phosphate. ATP + D-Fructose <=> ADP + D-Fructose 1-phosphate (R00866, EC 2.7.1.3). Catalysed by ketohexokinase: 116347802.
  D-Fructose 1-phosphate <=> Glycerone phosphate. D-Fructose 1-phosphate <=> Glycerone phosphate + D-Glyceraldehyde (R02568, EC 4.1.2.13). Catalysed by fructose-bisphosphate aldolase, class I: Ald1.
  alpha-D-Glucose <=> beta-D-Glucose (R01602, EC 5.1.3.3). Catalysed by aldose 1-epimerase: 116345214.
  beta-D-Glucose <=> beta-D-Glucose 6-phosphate. ATP + beta-D-Glucose <=> ADP + beta-D-Glucose 6-phosphate (R01600, EC 2.7.1.1). Catalysed by hexokinase: 116337881, Hex-A.
  alpha-D-Glucose 6-phosphate <=> alpha-D-Glucose. alpha-D-Glucose 6-phosphate + H2O <=> alpha-D-Glucose + Orthophosphate (R01788, EC 3.1.3.9). Catalysed by glucose-6-phosphatase: G6P (116338688).
  CMP <=> Cytidine. CMP + H2O <=> Cytidine + Orthophosphate (R00511, EC 3.1.3.5, 3.1.3.91). Catalysed by 5'-nucleotidase: 116340222, Nt5b; 5'-nucleotidase: 116338288, 116343471, 116343596, 116346205, 116346261, 116347090, 116348733, 116350361, 116350368, 116350370; 7-methylguanosine nucleotidase: cN-IIIB (116352449).
  Cytidine <=> Uridine. Cytidine + H2O <=> Uridine + Ammonia (R01878, EC 3.5.4.5). Catalysed by cytidine deaminase: 116338131, 116342159.
  Malonate <=> Malonyl-CoA. ATP + Malonate + CoA <=> AMP + Diphosphate + Malonyl-CoA (R12300, EC 6.2.1.76, 6.2.1.-). Catalysed by malonyl-CoA/methylmalonyl-CoA synthetase: Acsf3.
  Uracil <=> Pseudouridine 5'-phosphate. Uracil + D-Ribose 5-phosphate <=> Pseudouridine 5'-phosphate + H2O (R01055, EC 4.2.1.70). Catalysed by pseudouridylate synthase / pseudouridine kinase: 116342433.
  CMP <=> Cytidine. ATP + Cytidine <=> ADP + CMP (R00513, EC 2.7.1.48). Catalysed by uridine kinase: Uck (116342554).
  CMP <=> Cytidine. UTP + Cytidine <=> UDP + CMP (R00516). Catalysed by uridine kinase: Uck.
  CMP <=> Cytidine. GTP + Cytidine <=> GDP + CMP (R00517, EC 2.7.1.48). Catalysed by uridine kinase: Uck.
  CMP <=> Cytidine. dATP + Cytidine <=> dADP + CMP (R01548). Catalysed by uridine kinase: Uck.
  CMP <=> Cytidine. dGTP + Cytidine <=> dGDP + CMP (R02091). Catalysed by uridine kinase: Uck.
  CMP <=> Cytidine. dCTP + Cytidine <=> dCDP + CMP (R02371). Catalysed by uridine kinase: Uck.
  CMP <=> Cytidine. dUTP + Cytidine <=> dUDP + CMP (R02372). Catalysed by uridine kinase: Uck.
  CDP <=> CMP. ATP + CMP <=> ADP + CDP (R00512, EC 2.7.4.14). Catalysed by UMP-CMP kinase: Dak1.
  dUDP <=> dUMP. ATP + dUMP <=> ADP + dUDP (R02098, EC 2.7.4.9). Catalysed by dTMP kinase: 116339830, 116345061.
  dUMP <=> dCMP. dCMP + H2O <=> dUMP + Ammonia (R01663, EC 3.5.4.12). Catalysed by dCMP deaminase: 116340366.
  D-Proline <=> 1-Pyrroline-2-carboxylate. D-Proline + Oxygen <=> 1-Pyrroline-2-carboxylate + Hydrogen peroxide (R02894, EC 1.4.3.3). Catalysed by D-amino-acid oxidase: Daao2.
  (S)-2,3,4,5-Tetrahydropyridine-2-carboxylate <=> L-Pipecolate. L-Pipecolate + Oxygen <=> (S)-2,3,4,5-Tetrahydropyridine-2-carboxylate + Hydrogen peroxide (R02204, EC 1.5.3.7). Catalysed by sarcosine oxidase / L-pipecolate oxidase: 116346742.
  L-Serine <=> L-Cysteine. L-Serine + Hydrogen sulfide <=> L-Cysteine + H2O (R00891, EC 4.2.1.22). Catalysed by cystathionine beta-synthase: 116341901, 116343026.
  L-Serine <=> 5,10-Methylenetetrahydromethanopterin. L-Serine + 5,6,7,8-Tetrahydromethanopterin <=> 5,10-Methylenetetrahydromethanopterin + Glycine + H2O (R09099, EC 2.1.2.1). Catalysed by glycine hydroxymethyltransferase: Shmt.
  UDP-N-acetyl-alpha-D-glucosamine <=> Chitin. UDP-N-acetyl-alpha-D-glucosamine + Chitin <=> UDP + Chitin (R02335, EC 2.4.1.16). Catalysed by chitin synthase: kkv (116342668).
  Chitin <=> N-Acetyl-D-glucosamine. Chitin + H2O <=> N-Acetyl-D-glucosamine + Chitin (R01206, EC 3.2.1.14). Catalysed by chitinase: 116337133, 116339209, 116343264, Cht11 (116343400), 116348418, 116349499, 116350262, 116350310, 116351552, Cht2 (116352419).
  Chitin <=> Chitobiose. Chitin + H2O <=> Chitobiose + Chitin (R02334, EC 3.2.1.14). Catalysed by chitinase: 116337133, 116339209, 116343264, Cht11, 116348418, 116349499, 116350262, 116350310, 116351552, Cht2.
